2016_01_26_model (marichards/methanococcus): Methanogenesis
Organism: an organism or community that the file does not name
14 reactions and 100 genes.

1. Eha/Ehb
   Oxidizedferredoxin [cytosol] + 2 Na+ [extracellular space] + H2 [cytosol] <=> 2 H+ [cytosol] + Reducedferredoxin [cytosol] + 2 Na+ [cytosol]
   Genes: (mmp1448 and mmp1449 and mmp1450 and mmp1451 and mmp1452 and mmp1453 and mmp1454 and mmp1455 and mmp1456 and mmp1457 and mmp1458 and mmp1459 and mmp1460 and mmp1461 and mmp1462 and mmp1463 and mmp1464 and mmp1465 and mmp1466 and mmp1467) or (mmp1621 and mmp1622 and mmp1623 and mmp1624 and mmp1625 and mmp1626 and mmp1627 and mmp1628 and mmp1629 and mmp1073 and mmp1074 and mmp1469 and mmp0400 and mmp1153)

2. Formylmethanofuran:(NAD) oxidoreductase (rxn11938[c0]), EC 1.2.99.5
   H2O + Oxidizedferredoxin + Formylmethanofuran <=> H+ + CO2 + Reducedferredoxin + Methanofuran  (cytosol)
   Genes: (mmp1244 and mmp1245 and mmp1246 and mmp1247 and mmp1248 and (mmp1249 or mmp0070)) or (mmp0508 and mmp0509 and mmp0510 and (mmp0511 or mmp0512))

3. Formylmethanofuran:5,6,7,8-tetrahydromethanopterin (rxn02431[c0]), EC 2.3.1.101
   Methanofuran + 5-Formyl-H4MPT <=> H+ + H4MPT + Formylmethanofuran  (cytosol)
   Genes: mmp1609

4. 5-Methyl-5,6,7,8-tetrahydromethanopterin:2-mercaptoethanesulfonate (rxn03020[c0]), EC 2.1.1.86
   5-Methyl-H4MPT [cytosol] + CoM [cytosol] + 2 Na+ [cytosol] <=> Methyl CoM [cytosol] + H4MPT [cytosol] + 2 Na+ [extracellular space]
   Genes: mmp1560 and mmp1561 and mmp1562 and mmp1563 and mmp1564 and mmp1565 and mmp1566 and mmp1567

5. 2-(Methylthio)ethanesulfonate:N-(7-thioheptanoyl)-3-O- (rxn03127[c0]), EC 2.8.4.1
   Methyl CoM + HTP <=> CoM-S-S-CoB + Methane  (cytosol)
   Genes: mmp1555 and mmp1556 and mmp1557 and mmp1558 and mmp1559

6. HdrABC
   Oxidizedferredoxin + CoM-S-S-CoB + 2 H2 <=> 2 H+ + Reducedferredoxin + CoM + HTP  (cytosol)
   Genes: ((mmp0825 and mmp0821 and mmp0822 and mmp0823 and mmp0824) or (mmp1697 and mmp1692 and mmp1693 and mmp1694 and mmp1695 and mmp1696)) and ((mmp1053 and mmp1054) or (mmp1155 and mmp1154))

7. Formate-utilizing heterodisulfide reductase (Hdr_formate)
   2 Formate + Oxidizedferredoxin + CoM-S-S-CoB <=> 2 CO2 + Reducedferredoxin + CoM + HTP  (cytosol)
   Genes: ((mmp0825 or mmp1697) and ((mmp1053 and mmp1054) or (mmp1155 and mmp1154))) and ((mmp0138 and mmp0139) or (mmp1297 and mmp1298)) and (mmp1696 or mmp0821)

8. ATP synthase:Sodium utilizing (ATPS), EC 3.6.1.15, 3.6.1.3, 3.6.1.5
   H+ [cytosol] + Phosphate [cytosol] + ADP [cytosol] + 4 Na+ [extracellular space] <=> H2O [cytosol] + ATP [cytosol] + 4 Na+ [cytosol]
   Genes: mmp1038 and mmp1039 and mmp1040 and mmp1041 and mmp1042 and mmp1043 and mmp1044 and mmp1045 and mmp1046

9. Hydrogen:(acceptor) oxidoreductase (rxn06299[c0]), EC 1.12.98.1
   H2 + Coenzyme F420 <=> Reduced coenzyme F420  (cytosol)
   Genes: (mmp1382 and mmp1383 and mmp1384 and mmp1385) or (mmp0817 and mmp0818 and mmp0819 and mmp0820)

10. 5,10-Methylenetetrahydromethanopterin:coenzyme-F420 oxidoreductase (rxn03085[c0]), EC 1.5.99.11
   Reduced coenzyme F420 + 5,10-Methylenetetrahydromethanopterin <=> 5-Methyl-H4MPT + Coenzyme F420  (cytosol)
   Genes: mmp0058

11. 5,10-Methylenetetrahydromethanopterin:coenzyme-F420 oxidoreductase (rxn03079[c0]), EC 1.5.99.9
   H+ + Coenzyme F420 + 5,10-Methylenetetrahydromethanopterin <=> Reduced coenzyme F420 + 5,10-Methenyltetrahydromethanopterin  (cytosol)
   Genes: mmp0372

12. Formate dehydrogenase (Fdh)
   H+ + Formate + Coenzyme F420 <=> CO2 + Reduced coenzyme F420  (cytosol)
   Genes: (mmp0138 and mmp0139) or (mmp1297 and mmp1298)

13. 5,10-Methenyltetrahydromethanopterin 10-hydrolase (decyclizing) (rxn02480[c0]), EC 3.5.4.27
   H2O + 5,10-Methenyltetrahydromethanopterin <=> H+ + 5-Formyl-H4MPT  (cytosol)
   Genes: mmp1191

14. Hydrogen:5,10-methenyltetrahydromethanopterin oxidoreductase (rxn06696[c0]), EC 1.12.98.2
   H2 + 5,10-Methenyltetrahydromethanopterin <=> H+ + 5,10-Methylenetetrahydromethanopterin  (cytosol)
   Genes: mmp0127

Genes: mmp1560, mmp1561, mmp1562, mmp1563, mmp1564, mmp1565, mmp1566, mmp1567, mmp1244, mmp1245, mmp1246, mmp1247, mmp1248, mmp1249, mmp0070, mmp0508, mmp0509, mmp0510, mmp0511, mmp0512, mmp1382, mmp1383, mmp1384, mmp1385, mmp0817, mmp0818, mmp0819, mmp0820, mmp0058, mmp1555, mmp1556, mmp1557, mmp1558, mmp1559, mmp1191, mmp0372, mmp1609, mmp0825, mmp0821, mmp0822, mmp0823, mmp0824, mmp1697, mmp1692, mmp1693, mmp1694, mmp1695, mmp1696, mmp1053, mmp1054, mmp1155, mmp1154, mmp1448, mmp1449, mmp1450, mmp1451, mmp1452, mmp1453, mmp1454, mmp1455, mmp1456, mmp1457, mmp1458, mmp1459, mmp1460, mmp1461, mmp1462, mmp1463, mmp1464, mmp1465, mmp1466, mmp1467, mmp1621, mmp1622, mmp1623, mmp1624, mmp1625, mmp1626, mmp1627, mmp1628, mmp1629, mmp1073, mmp1074, mmp1469, mmp0400, mmp1153, mmp0127, mmp1038, mmp1039, mmp1040, mmp1041, mmp1042, mmp1043, mmp1044, mmp1045, mmp1046, mmp0138, mmp0139, mmp1297, mmp1298